Primary bile acid biosynthesis in Levilactobacillus brevis
Subsystem of Lactobacillus brevis strain SF9B (Tjmoutinho/Lactobacillus), a genome-scale metabolic model of Levilactobacillus brevis. It holds 8 reactions and 6 genes.
The model file names no subsystems; reactions are grouped by the subsystem or pathway that their identifiers have in BiGG, VMH, KEGG or MetaCyc, so a group may be only a fragment of its pathway.

1. chenodeoxycholoyltaurine amidohydrolase (rxn02796_c), EC 3.5.1.24, 3.5.1.74
   H2O + Taurochenodeoxycholate ⇌ Taurine + Chenodiol  (cytosol)
   Genes: 1580_._169_._peg_._1332 or 1580_._169_._peg_._1752 or 1580_._169_._peg_._1880 or 1580_._169_._peg_._984

2. Taurocholate amidohydrolase (rxn02015_c), EC 3.5.1.24
   H2O + Taurocholate ⇌ Taurine + Cholate  (cytosol)
   Genes: 1580_._169_._peg_._1332 or 1580_._169_._peg_._1752 or 1580_._169_._peg_._1880 or 1580_._169_._peg_._984

3. Glycocholate amidohydrolase (rxn04068_c), EC 3.5.1.24
   H2O + Glycocholate ⇌ Glycine + Cholate  (cytosol)
   Genes: 1580_._169_._peg_._1332 or 1580_._169_._peg_._1752 or 1580_._169_._peg_._1880 or 1580_._169_._peg_._984

4. Glycochenodeoxycholate amidohydrolase (rxn02795_c), EC 3.5.1.24
   H2O + Glycochenodeoxycholate ⇌ Glycine + Chenodiol  (cytosol)
   Genes: 1580_._169_._peg_._1332 or 1580_._169_._peg_._1752 or 1580_._169_._peg_._1880 or 1580_._169_._peg_._984

5. 3alpha,7alpha,12alpha-trihydroxy-5beta-cholanoyl-CoA:propanoyl-CoA C-acyltransferase (rxn02639_c), EC 2.3.1.176
   Propionyl-CoA + Choloyl-CoA ⇌ CoA + 3alpha,7alpha,12alpha-Trihydroxy-5beta-24-oxocholestanoyl-CoA  (cytosol)
   Genes: 1580_._169_._peg_._1059

6. 3alpha,7alpha,12alpha,24-tetrahydroxy-5beta-cholestanoyl-CoA:NAD+ oxidoreductase (rxn03289_c), EC 1.1.1.35
   NAD + 3alpha,7alpha,12alpha,24-Tetrahydroxy-5beta-cholestanoyl-CoA ⇌ NADH + H+ + 3alpha,7alpha,12alpha-Trihydroxy-5beta-24-oxocholestanoyl-CoA  (cytosol)
   Genes: 1580_._169_._peg_._1126

7. 3alpha,7alpha,24-trihydroxy-5beta-cholestanoyl-CoA:NAD+ oxidoreductase (rxn03287_c), EC 1.1.1.35
   NAD + 3alpha,7alpha,24-Trihydroxy-5beta-cholestanoyl-CoA ⇌ NADH + H+ + 3alpha,7alpha-Dihydroxy-5beta-24-oxocholestanoyl-CoA  (cytosol)
   Genes: 1580_._169_._peg_._1126

8. Propanoyl-CoA:acetyl-CoA C-acyltransferase (rxn14138_c), EC 2.3.1.176
   Propionyl-CoA + Chenodeoxycholoyl-CoA ⇌ CoA + 3alpha,7alpha-Dihydroxy-5beta-24-oxocholestanoyl-CoA  (cytosol)
   Genes: 1580_._169_._peg_._1059

Genes: 1580_._169_._peg_._1332, 1580_._169_._peg_._1752, 1580_._169_._peg_._1880, 1580_._169_._peg_._984, 1580_._169_._peg_._1059, 1580_._169_._peg_._1126